Cardiolipin Biosynthesis CL(16:0/18:1(9Z)/22:5(4Z,7Z,10Z,13Z,16Z)/22:5(4Z,7Z,10Z,13Z,16Z)) (SMP0068699, PW069712)

Organism: Mus musculus
Category: Metabolic

Reactions and transport
1. NADH + Dihydroxyacetone phosphate + Hydrogen Ion => NAD + Glycerol 3-phosphate; catalyst: Glycerol-3-phosphate dehydrogenase [NAD(+)], cytoplasmic (Gpd1)
2. Palmityl-CoA + Glycerol 3-phosphate => Coenzyme A + LPA(16:0/0:0); catalyst: Glycerol-3-phosphate acyltransferase 1, mitochondrial (Gpam)
3. Oleoyl-CoA + LPA(16:0/0:0) => Coenzyme A + PA(16:0/18:1(9Z)); catalyst: 1-acyl-sn-glycerol-3-phosphate acyltransferase epsilon (Agpat5)
4. Transport: PA(16:0/18:1(9Z)) [Mitochondrial Outer Membrane] => PA(16:0/18:1(9Z)) [Mitochondrial Inner Membrane]
5. PA(16:0/18:1(9Z)) + Cytidine triphosphate => CDP-DG(16:0/18:1(9Z)) + Pyrophosphate; catalyst: Phosphatidate cytidylyltransferase 2 (Cds2); EC 2.7.7.41
6. CDP-DG(16:0/18:1(9Z)) + Glycerol 3-phosphate => Cytidine monophosphate + PGP(16:0/18:1(9Z)); catalyst: CDP-diacylglycerol--glycerol-3-phosphate 3-phosphatidyltransferase, mitochondrial (Pgs1); EC 2.7.8.5
7. Water + PGP(16:0/18:1(9Z)) => PG(16:0/18:1(9Z)) + Phosphate; catalyst: Phosphatidylglycerophosphatase and protein-tyrosine phosphatase 1 (Ptpmt1)
8. PG(16:0/18:1(9Z)) + CDP-DG(22:5(4Z,7Z,10Z,13Z,16Z)/22:5(4Z,7Z,10Z,13Z,16Z)) => Cytidine monophosphate + CL(16:0/18:1(9Z)/22:5(4Z,7Z,10Z,13Z,16Z)/22:5(4Z,7Z,10Z,13Z,16Z)); catalyst: Cardiolipin synthase (CMP-forming) (Crls1)

Linked pathways
Glycolysis via Dihydroxyacetone phosphate

Proteins
Glycerol-3-phosphate acyltransferase 1, mitochondrial (Gpam, Q61586); Phosphatidylglycerophosphatase and protein-tyrosine phosphatase 1 (Ptpmt1, Q66GT5); CDP-diacylglycerol--glycerol-3-phosphate 3-phosphatidyltransferase, mitochondrial (Pgs1, Q8BHF7); Phosphatidate cytidylyltransferase 2 (Cds2, Q99L43); 1-acyl-sn-glycerol-3-phosphate acyltransferase epsilon (Agpat5, Q9D1E8); Cardiolipin synthase (CMP-forming) (Crls1, Q80ZM8); Glycerol-3-phosphate dehydrogenase [NAD(+)], cytoplasmic (Gpd1, P13707)

Metabolites
CDP-DG(16:0/18:1(9Z)); CDP-DG(22:5(4Z,7Z,10Z,13Z,16Z)/22:5(4Z,7Z,10Z,13Z,16Z)); CL(16:0/18:1(9Z)/22:5(4Z,7Z,10Z,13Z,16Z)/22:5(4Z,7Z,10Z,13Z,16Z)); Coenzyme A; Cytidine monophosphate; Cytidine triphosphate; Dihydroxyacetone phosphate; Glycerol 3-phosphate; Hydrogen Ion; LPA(16:0/0:0); NAD; NADH; Oleoyl-CoA; PA(16:0/18:1(9Z)); PG(16:0/18:1(9Z)); PGP(16:0/18:1(9Z)); Palmityl-CoA; Phosphate; Pyrophosphate; Water

Description
Cardiolipin (CL) is an important component of the inner mitochondrial membrane where it constitutes about 20% of the total lipid composition. It is essential for the optimal function of numerous enzymes that are involved in mitochondrial energy metabolism (Wikipedia). Cardiolipin biosynthesis occurs mainly in the mitochondria, but there also exists an alternative synthesis route for CDP-diacylglycerol that takes place in the endoplasmic reticulum. This second route may supplement this pathway. All membrane-localized enzymes are coloured dark green in the image. First, dihydroxyacetone phosphate (or glycerone phosphate) from glycolysis is used by the cytosolic enzyme glycerol-3-phosphate dehydrogenase [NAD(+)] to synthesize sn-glycerol 3-phosphate. Second, the mitochondrial outer membrane enzyme glycerol-3-phosphate acyltransferase esterifies an acyl-group to the sn-1 position of sn-glycerol 3-phosphate to form 1-acyl-sn-glycerol 3-phosphate (lysophosphatidic acid or LPA). Third, the enzyme 1-acyl-sn-glycerol-3-phosphate acyltransferase converts LPA into phosphatidic acid (PA or 1,2-diacyl-sn-glycerol 3-phosphate) by esterifying an acyl-group to the sn-2 position of the glycerol backbone. PA is then transferred to the inner mitochondrial membrane to continue cardiolipin synthesis. Fourth, magnesium-dependent phosphatidate cytidylyltransferase catalyzes the conversion of PA into CDP-diacylglycerol. Fifth, CDP-diacylglycerol--glycerol-3-phosphate 3-phosphatidyltransferase synthesizes phosphatidylglycerophosphate (PGP). Sixth, phosphatidylglycerophosphatase and protein-tyrosine phosphatase dephosphorylates PGP to form phosphatidylglycerol (PG). Last, cardiolipin synthase catalyzes the synthesis of cardiolipin by transferring a phosphatidyl group from a second CDP-diacylglycerol to PG. It requires a divalent metal cation cofactor.